Generated by homology with MetaCyc database (JunGeng/Microbiota-D3): sucrose biosynthesis II
Organism: Fusobacterium mortiferum ATCC 9817
4 reactions and 8 genes.

1. glucokinase;alpha-D-glucopyranose 6-kinase;ATP:D-glucose 6-phosphotransferase;hexokinase, EC 2.7.1.1, 2.7.1.2
   ATP + D-Glucose -> ADP + D-glucose-6-phosphate + H+  (system)
   Genes: C4N19_RS03825 or C4N19_RS04710 or C4N19_RS05370 or C4N19_RS05905 or C4N19_RS01680

2. phosphoglucomutase;alpha-phosphoglucomutase, EC 5.4.2.2
   alpha-D-glucopyranose 1-phosphate <-> D-glucose-6-phosphate  (system)
   Genes: C4N19_RS07980

3. phosphohexose isomerase;phosphoglucose isomerase;glucose-6-phosphate isomerase;Glucose-6-phosphate isomerase;glucose 6-phosphate isomerase, EC 5.3.1.9
   D-glucose-6-phosphate <-> beta-D-fructofuranose 6-phosphate  (system)
   Genes: C4N19_RS02785

4. UTP-glucose-1-phosphate uridylyltransferase;UTP--glucose-1-phosphate uridylyltransferase;UDP-glucose pyrophosphorylase;UTPmdashglucose-1-phosphate uridylyltransferase;UTP:glucose-1-phosphate uridylyltransferase;UDP-galactose/glucose pyrophosphorylase;UDP-D-glucose pyrophosphorylase, EC 2.7.7.64, 2.7.7.9
   alpha-D-glucopyranose 1-phosphate + H+ + UTP <-> UDP-alpha-D-glucose + diphosphate  (system)
   Genes: galU or galU or galU or galU
   Evidence: PMID 16829585